AGORA2 Escherichia coli H489: Transport, periplasmatic (part 1 of 6)
Organism: Escherichia coli H489
1138 reactions.

1. 1,5-Diaminopentane diffusion extracellular to periplasm (15DAPtex)
   1,5-Diaminopentane [extracellular space] <=> 1,5-Diaminopentane [periplasm]

2. Lysine/Cadaverine antiporter, periplasmatic (CADVtpp)
   1,5-Diaminopentane [cytosol] + proton [periplasm] + L-lysine [periplasm] <=> 1,5-Diaminopentane [periplasm] + proton [cytosol] + L-lysine [cytosol]

3. L-lysine reversible transport via proton symport, periplasmatic (LYSt2rpp)
   proton [periplasm] + L-lysine [periplasm] <=> proton [cytosol] + L-lysine [cytosol]

4. L-lysine transport out via proton antiport (cytoplasm to extracellular), periplasmatic (LYSt3pp)
   proton [periplasm] + L-lysine [cytosol] => proton [cytosol] + L-lysine [periplasm]

5. L-lysine diffusion extracellular to periplasm (LYS_Ltex)
   L-lysine [extracellular space] <=> L-lysine [periplasm]

6. 1,5-Diaminopentane (cadaverine) export, periplasmatic (15DAPtpp)
   1,5-Diaminopentane [cytosol] => 1,5-Diaminopentane [periplasm]

7. 1-hydroxy S-ibuprofen-glucuronide diffusion extracellular to periplasm (1HIBUPGLU_Stex)
   1-hydroxy S-ibuprofen-glucuronide [extracellular space] <=> 1-hydroxy S-ibuprofen-glucuronide [periplasm]

8. Glucuronate transport in via proton symport (in),1-hydroxy S-ibuprofen-glucuronide, periplasmatic (1HIBUPGLU_St2pp)
   1-hydroxy S-ibuprofen-glucuronide [periplasm] + proton [periplasm] => 1-hydroxy S-ibuprofen-glucuronide [cytosol] + proton [cytosol]

9. beta-glucuronidase reaction product export,1-hydroxy S-ibuprofen, periplasmatic (1HIBUP_Stepp)
   1-hydroxy S-ibuprofen [cytosol] => 1-hydroxy S-ibuprofen [periplasm]

10. 1-hydroxy S-ibuprofen diffusion extracellular to periplasm (1HIBUP_Stex)
   1-hydroxy S-ibuprofen [extracellular space] <=> 1-hydroxy S-ibuprofen [periplasm]

11. 1-OH-midazolam-glucuronide diffusion extracellular to periplasm (1HMDGLUCtex)
   1-OH-midazolam-glucuronide [extracellular space] <=> 1-OH-midazolam-glucuronide [periplasm]

12. Glucuronate transport in via proton symport 1-OH-midazolam-glucuronide, periplasmatic (1HMDGLUCt2pp)
   1-OH-midazolam-glucuronide [periplasm] + proton [periplasm] => 1-OH-midazolam-glucuronide [cytosol] + proton [cytosol]

13. beta-glucuronidase reaction product export 1-OH-midazolam, periplasmatic (1OHMDZtepp)
   1-OH-midazolam [cytosol] => 1-OH-midazolam [periplasm]

14. 1-OH-midazolam diffusion extracellular to periplasm (1OHMDZtex)
   1-OH-midazolam [extracellular space] <=> 1-OH-midazolam [periplasm]

15. 2-Dehydro-3-deoxy-D-gluconate diffusion extracellular to periplasm (2DDGLCNtex)
   2-Dehydro-3-deoxy-D-gluconate [extracellular space] <=> 2-Dehydro-3-deoxy-D-gluconate [periplasm]

16. 2-dehydro-3-deoxy-D-gluconate transport via proton symport, reversible, periplasmatic (DDGLCNt2rpp)
   2-Dehydro-3-deoxy-D-gluconate [periplasm] + proton [periplasm] <=> 2-Dehydro-3-deoxy-D-gluconate [cytosol] + proton [cytosol]

17. 2-Demethylmenaquinone 8 diffusion extracellular to periplasm (2DMMQ8tex)
   2-Demethylmenaquinone 8 [extracellular space] <=> 2-Demethylmenaquinone 8 [periplasm]

18. 2-Demethylmenaquinone 8 uptake via ABC transporter, periplasmatic (2DMMQ8abcpp)
   2-Demethylmenaquinone 8 [periplasm] + ATP [cytosol] + Water [cytosol] => 2-Demethylmenaquinone 8 [cytosol] + ADP [cytosol] + proton [cytosol] + hydrogenphosphate [cytosol]

19. 2-hydroxy-atorvastatin-acyl-glucuronide diffusion extracellular to periplasm (2HATVACIDGLUCtex)
   2-hydroxy-atorvastatin-acyl-glucuronide [extracellular space] <=> 2-hydroxy-atorvastatin-acyl-glucuronide [periplasm]

20. Glucuronate transport in via proton symport 2-hydroxy-atorvastatin-acyl-glucuronide, periplasmatic (2HATVACIDGLUCt2pp)
   2-hydroxy-atorvastatin-acyl-glucuronide [periplasm] + proton [periplasm] => 2-hydroxy-atorvastatin-acyl-glucuronide [cytosol] + proton [cytosol]

21. beta-glucuronidase reaction product export 2-hydroxy-atorvastatin-acid / ortho-hydroxy-atorvastatin acid, periplasmatic (2HATVACIDtepp)
   2-hydroxy-atorvastatin-acid / ortho-hydroxy-atorvastatin acid [cytosol] => 2-hydroxy-atorvastatin-acid / ortho-hydroxy-atorvastatin acid [periplasm]

22. 2-hydroxy-atorvastatin-acid / ortho-hydroxy-atorvastatin acid diffusion extracellular to periplasm (2HATVACIDtex)
   2-hydroxy-atorvastatin-acid / ortho-hydroxy-atorvastatin acid [extracellular space] <=> 2-hydroxy-atorvastatin-acid / ortho-hydroxy-atorvastatin acid [periplasm]

23. 2-hydroxy-atorvastatin-lactone-glucuronide diffusion extracellular to periplasm (2HATVLACGLUCtex)
   2-hydroxy-atorvastatin-lactone-glucuronide [extracellular space] <=> 2-hydroxy-atorvastatin-lactone-glucuronide [periplasm]

24. Glucuronate transport in via proton symport 2-hydroxy-atorvastatin-lactone-glucuronide, periplasmatic (2HATVLACGLUCt2pp)
   2-hydroxy-atorvastatin-lactone-glucuronide [periplasm] + proton [periplasm] => 2-hydroxy-atorvastatin-lactone-glucuronide [cytosol] + proton [cytosol]

25. beta-glucuronidase reaction product export 2-hydroxy-atorvastatin-lactone / ortho-hydroxy-atorvastatin lactone, periplasmatic (2HATVLACtepp)
   2-hydroxy-atorvastatin-lactone / ortho-hydroxy-atorvastatin lactone [cytosol] => 2-hydroxy-atorvastatin-lactone / ortho-hydroxy-atorvastatin lactone [periplasm]

26. 2-hydroxy-atorvastatin-lactone / ortho-hydroxy-atorvastatin lactone diffusion extracellular to periplasm (2HATVLACtex)
   2-hydroxy-atorvastatin-lactone / ortho-hydroxy-atorvastatin lactone [extracellular space] <=> 2-hydroxy-atorvastatin-lactone / ortho-hydroxy-atorvastatin lactone [periplasm]

27. 2-hydroxy S-ibuprofen-glucuronide diffusion extracellular to periplasm (2HIBUPGLU_Stex)
   2-hydroxy S-ibuprofen-glucuronide [extracellular space] <=> 2-hydroxy S-ibuprofen-glucuronide [periplasm]

28. Glucuronate transport in via proton symport (in),2-hydroxy S-ibuprofen-glucuronide, periplasmatic (2HIBUPGLU_St2pp)
   2-hydroxy S-ibuprofen-glucuronide [periplasm] + proton [periplasm] => 2-hydroxy S-ibuprofen-glucuronide [cytosol] + proton [cytosol]

29. beta-glucuronidase reaction product export,2-hydroxy-S-ibuprofen, periplasmatic (2HIBUP_Stepp)
   2-hydroxy-S-ibuprofen [cytosol] => 2-hydroxy-S-ibuprofen [periplasm]

30. 2-hydroxy-S-ibuprofen diffusion extracellular to periplasm (2HIBUP_Stex)
   2-hydroxy-S-ibuprofen [extracellular space] <=> 2-hydroxy-S-ibuprofen [periplasm]

31. 2-Oxobutanoate diffusion extracellular to periplasm (2OBUTtex)
   2-Oxobutanoate [extracellular space] <=> 2-Oxobutanoate [periplasm]

32. 2-Oxobutanoate transport via proton symport, reversible, periplasmatic (2OBUTt2rpp)
   2-Oxobutanoate [periplasm] + proton [periplasm] <=> 2-Oxobutanoate [cytosol] + proton [cytosol]

33. 2-Hydroxy Carbamazepine Glucuronide diffusion extracellular to periplasm (2OH_CBZ_GLCtex)
   2-Hydroxy Carbamazepine Glucuronide [extracellular space] <=> 2-Hydroxy Carbamazepine Glucuronide [periplasm]

34. Glucuronate transport in via proton symport 2-Hydroxy Carbamazepine Glucuronide, periplasmatic (2OH_CBZ_GLCt2pp)
   2-Hydroxy Carbamazepine Glucuronide [periplasm] + proton [periplasm] => 2-Hydroxy Carbamazepine Glucuronide [cytosol] + proton [cytosol]

35. beta-glucuronidase reaction product export 2-Hydroxycarbamazepine, periplasmatic (2OH_CBZtepp)
   2-Hydroxycarbamazepine [cytosol] => 2-Hydroxycarbamazepine [periplasm]

36. 2-Hydroxycarbamazepine diffusion extracellular to periplasm (2OH_CBZtex)
   2-Hydroxycarbamazepine [extracellular space] <=> 2-Hydroxycarbamazepine [periplasm]

37. 2-Hydroxymetronidazole Glucuronide diffusion extracellular to periplasm (2OH_MTZ_GLCtex)
   2-Hydroxymetronidazole Glucuronide [extracellular space] <=> 2-Hydroxymetronidazole Glucuronide [periplasm]

38. Glucuronate transport in via proton symport 2-Hydroxymetronidazole Glucuronide, periplasmatic (2OH_MTZ_GLCt2pp)
   2-Hydroxymetronidazole Glucuronide [periplasm] + proton [periplasm] => 2-Hydroxymetronidazole Glucuronide [cytosol] + proton [cytosol]

39. beta-glucuronidase reaction product export 2-Hydroxymetronidazole, periplasmatic (2OH_MTZtepp)
   2-Hydroxymetronidazole [cytosol] => 2-Hydroxymetronidazole [periplasm]

40. 2-Hydroxymetronidazole diffusion extracellular to periplasm (2OH_MTZtex)
   2-Hydroxymetronidazole [extracellular space] <=> 2-Hydroxymetronidazole [periplasm]

41. L-dopa diffusion extracellular to periplasm (34DHPHEtex)
   L-dopa [extracellular space] <=> L-dopa [periplasm]

42. L-Dopa/Dopamine antiport, periplasmatic (DOPA34DHPHEtpp)
   L-dopa [periplasm] + Dopamine [cytosol] <=> L-dopa [cytosol] + Dopamine [periplasm]

43. Dopamine diffusion extracellular to periplasm (DOPAtex)
   Dopamine [extracellular space] <=> Dopamine [periplasm]

44. 3-hydroxy S-ibuprofen-glucuronide diffusion extracellular to periplasm (3HIBUPGLU_Stex)
   3-hydroxy S-ibuprofen-glucuronide [extracellular space] <=> 3-hydroxy S-ibuprofen-glucuronide [periplasm]

45. Glucuronate transport in via proton symport (in),3-hydroxy S-ibuprofen-glucuronide, periplasmatic (3HIBUPGLU_St2pp)
   3-hydroxy S-ibuprofen-glucuronide [periplasm] + proton [periplasm] => 3-hydroxy S-ibuprofen-glucuronide [cytosol] + proton [cytosol]

46. beta-glucuronidase reaction product export,3-hydroxy S-ibuprofen, periplasmatic (3HIBUP_Stepp)
   3-hydroxy S-ibuprofen [cytosol] => 3-hydroxy S-ibuprofen [periplasm]

47. 3-hydroxy S-ibuprofen diffusion extracellular to periplasm (3HIBUP_Stex)
   3-hydroxy S-ibuprofen [extracellular space] <=> 3-hydroxy S-ibuprofen [periplasm]

48. beta-glucuronidase reaction product export 3-methoxy-acetaminophen, periplasmatic (3MEACMPtepp)
   3-methoxy-acetaminophen [cytosol] => 3-methoxy-acetaminophen [periplasm]

49. 3-methoxy-acetaminophen diffusion extracellular to periplasm (3MEACMPtex)
   3-methoxy-acetaminophen [extracellular space] <=> 3-methoxy-acetaminophen [periplasm]

50. 3-Hydroxy Carbamazepine Glucuronide diffusion extracellular to periplasm (3OH_CBZ_GLCtex)
   3-Hydroxy Carbamazepine Glucuronide [extracellular space] <=> 3-Hydroxy Carbamazepine Glucuronide [periplasm]

51. Glucuronate transport in via proton symport 3-Hydroxy Carbamazepine Glucuronide, periplasmatic (3OH_CBZ_GLCt2pp)
   3-Hydroxy Carbamazepine Glucuronide [periplasm] + proton [periplasm] => 3-Hydroxy Carbamazepine Glucuronide [cytosol] + proton [cytosol]

52. beta-glucuronidase reaction product export 3-Hydroxycarbamazepine, periplasmatic (3OH_CBZtepp)
   3-Hydroxycarbamazepine [cytosol] => 3-Hydroxycarbamazepine [periplasm]

53. 3-Hydroxycarbamazepine diffusion extracellular to periplasm (3OH_CBZtex)
   3-Hydroxycarbamazepine [extracellular space] <=> 3-Hydroxycarbamazepine [periplasm]

54. 3-Hydroxydesloratadine Glucuronide diffusion extracellular to periplasm (3OH_DLOR_GLCtex)
   3-Hydroxydesloratadine Glucuronide [extracellular space] <=> 3-Hydroxydesloratadine Glucuronide [periplasm]

55. Glucuronate transport in via proton symport 3-Hydroxydesloratadine Glucuronide, periplasmatic (3OH_DLOR_GLCt2pp)
   3-Hydroxydesloratadine Glucuronide [periplasm] + proton [periplasm] => 3-Hydroxydesloratadine Glucuronide [cytosol] + proton [cytosol]

56. beta-glucuronidase reaction product export 3-Hydroxydesloratadine, periplasmatic (3OH_DLORtepp)
   3-Hydroxydesloratadine [cytosol] => 3-Hydroxydesloratadine [periplasm]

57. 3-Hydroxydesloratadine diffusion extracellular to periplasm (3OH_DLORtex)
   3-Hydroxydesloratadine [extracellular space] <=> 3-Hydroxydesloratadine [periplasm]

58. 3-Hydroxy N-Desethylamiodarone Glucuronide (3-Hydroxy_MDEA_Glc) (M15) diffusion extracellular to periplasm (3OH_MDEA_GLCtex)
   3-Hydroxy N-Desethylamiodarone Glucuronide (3-Hydroxy_MDEA_Glc) (M15) [extracellular space] <=> 3-Hydroxy N-Desethylamiodarone Glucuronide (3-Hydroxy_MDEA_Glc) (M15) [periplasm]

59. Glucuronate transport in via proton symport 3-Hydroxy N-Desethylamiodarone Glucuronide (3-Hydroxy_MDEA_Glc) (M15), periplasmatic (3OH_MDEA_GLCt2pp)
   3-Hydroxy N-Desethylamiodarone Glucuronide (3-Hydroxy_MDEA_Glc) (M15) [periplasm] + proton [periplasm] => 3-Hydroxy N-Desethylamiodarone Glucuronide (3-Hydroxy_MDEA_Glc) (M15) [cytosol] + proton [cytosol]

60. beta-glucuronidase reaction product export 3-Hydroxy N-Desethylamiodarone (3-Hydroxy_MDEA) (M8), periplasmatic (3OH_MDEAtepp)
   3-Hydroxy N-Desethylamiodarone (3-Hydroxy_MDEA) (M8) [cytosol] => 3-Hydroxy N-Desethylamiodarone (3-Hydroxy_MDEA) (M8) [periplasm]

61. 3-Hydroxy N-Desethylamiodarone (3-Hydroxy_MDEA) (M8) diffusion extracellular to periplasm (3OH_MDEAtex)
   3-Hydroxy N-Desethylamiodarone (3-Hydroxy_MDEA) (M8) [extracellular space] <=> 3-Hydroxy N-Desethylamiodarone (3-Hydroxy_MDEA) (M8) [periplasm]

62. 3-Hydroxymorphinan O-Glucuronide diffusion extracellular to periplasm (3OH_MXN_GLCtex)
   3-Hydroxymorphinan O-Glucuronide [extracellular space] <=> 3-Hydroxymorphinan O-Glucuronide [periplasm]

63. Glucuronate transport in via proton symport 3-Hydroxymorphinan O-Glucuronide, periplasmatic (3OH_MXN_GLCt2pp)
   3-Hydroxymorphinan O-Glucuronide [periplasm] + proton [periplasm] => 3-Hydroxymorphinan O-Glucuronide [cytosol] + proton [cytosol]

64. beta-glucuronidase reaction product export 3-Hydroxymorphinan, periplasmatic (3OH_MXNtepp)
   3-Hydroxymorphinan [cytosol] => 3-Hydroxymorphinan [periplasm]

65. 3-Hydroxymorphinan diffusion extracellular to periplasm (3OH_MXNtex)
   3-Hydroxymorphinan [extracellular space] <=> 3-Hydroxymorphinan [periplasm]

66. 4-Aminobutanoate diffusion extracellular to periplasm (4ABUTtex)
   4-Aminobutanoate [extracellular space] <=> 4-Aminobutanoate [periplasm]

67. 4-aminobutyrate reversible transport in via proton symport, irreversible, periplasmatic (ABUTt2pp)
   4-Aminobutanoate [periplasm] + proton [periplasm] => 4-Aminobutanoate [cytosol] + proton [cytosol]

68. 4-aminobutyrate/glutamate antiport, periplasmatic (GLUABUTt7pp)
   4-Aminobutanoate [cytosol] + L-glutamate [periplasm] <=> 4-Aminobutanoate [periplasm] + L-glutamate [cytosol]

69. 4-Aminobenzoate diffusion extracellular to periplasm (4ABZtex)
   4-Aminobenzoate [extracellular space] <=> 4-Aminobenzoate [periplasm]

70. 4-aminobenzoic acid transport via proton symport, periplasmatic (4ABZt2pp)
   4-Aminobenzoate [periplasm] + proton [periplasm] => 4-Aminobenzoate [cytosol] + proton [cytosol]

71. 4-Dehydroxytempol 1-O-Glucuronide diffusion extracellular to periplasm (4DH_TPNO_1GLCtex)
   4-Dehydroxytempol 1-O-Glucuronide [extracellular space] <=> 4-Dehydroxytempol 1-O-Glucuronide [periplasm]

72. Glucuronate transport in via proton symport 4-Dehydroxytempol 1-O-Glucuronide, periplasmatic (4DH_TPNO_1GLCt2pp)
   4-Dehydroxytempol 1-O-Glucuronide [periplasm] + proton [periplasm] => 4-Dehydroxytempol 1-O-Glucuronide [cytosol] + proton [cytosol]

73. beta-glucuronidase reaction product export 4-Dehydroxytempol, periplasmatic (4DH_TPNOtepp)
   4-Dehydroxytempol [cytosol] => 4-Dehydroxytempol [periplasm]

74. 4-Dehydroxytempol diffusion extracellular to periplasm (4DH_TPNOtex)
   4-Dehydroxytempol [extracellular space] <=> 4-Dehydroxytempol [periplasm]

75. 4-OH-midazolam-glucuronide diffusion extracellular to periplasm (4HMDGLUCtex)
   4-OH-midazolam-glucuronide [extracellular space] <=> 4-OH-midazolam-glucuronide [periplasm]

76. Glucuronate transport in via proton symport 4-OH-midazolam-glucuronide, periplasmatic (4HMDGLUCt2pp)
   4-OH-midazolam-glucuronide [periplasm] + proton [periplasm] => 4-OH-midazolam-glucuronide [cytosol] + proton [cytosol]

77. (4-hydroxyphenyl)acetaldehyde diffusion extracellular to periplasm (4HOXPACDtex)
   (4-hydroxyphenyl)acetaldehyde [extracellular space] <=> (4-hydroxyphenyl)acetaldehyde [periplasm]

78. (4-hydroxyphenyl)acetaldehyde transport in via proton symport reversible, periplasmatic (4HOXPACDt2rpp)
   (4-hydroxyphenyl)acetaldehyde [periplasm] + proton [periplasm] <=> (4-hydroxyphenyl)acetaldehyde [cytosol] + proton [cytosol]

79. beta-glucuronidase reaction product export 4-OH-midazolam, periplasmatic (4OHMDZtepp)
   4-OH-midazolam [cytosol] => 4-OH-midazolam [periplasm]

80. 4-OH-midazolam diffusion extracellular to periplasm (4OHMDZtex)
   4-OH-midazolam [extracellular space] <=> 4-OH-midazolam [periplasm]

81. 4-Hydroxydiclofenac Glucuronide diffusion extracellular to periplasm (4OH_DCF_GLCtex)
   4-Hydroxydiclofenac Glucuronide [extracellular space] <=> 4-Hydroxydiclofenac Glucuronide [periplasm]

82. Glucuronate transport in via proton symport 4-Hydroxydiclofenac Glucuronide, periplasmatic (4OH_DCF_GLCt2pp)
   4-Hydroxydiclofenac Glucuronide [periplasm] + proton [periplasm] => 4-Hydroxydiclofenac Glucuronide [cytosol] + proton [cytosol]

83. beta-glucuronidase reaction product export 4-Hydroxydiclofenac, periplasmatic (4OH_DCFtepp)
   4-Hydroxydiclofenac [cytosol] => 4-Hydroxydiclofenac [periplasm]

84. 4-Hydroxydiclofenac diffusion extracellular to periplasm (4OH_DCFtex)
   4-Hydroxydiclofenac [extracellular space] <=> 4-Hydroxydiclofenac [periplasm]

85. 4-Hydroxybenzyl Ketoprofen Glucuronide diffusion extracellular to periplasm (4OH_KP_GLCtex)
   4-Hydroxybenzyl Ketoprofen Glucuronide [extracellular space] <=> 4-Hydroxybenzyl Ketoprofen Glucuronide [periplasm]

86. Glucuronate transport in via proton symport 4-Hydroxybenzyl Ketoprofen Glucuronide, periplasmatic (4OH_KP_GLCt2pp)
   4-Hydroxybenzyl Ketoprofen Glucuronide [periplasm] + proton [periplasm] => 4-Hydroxybenzyl Ketoprofen Glucuronide [cytosol] + proton [cytosol]

87. beta-glucuronidase reaction product export 4-Hydroxybenzyl Ketoprofen, periplasmatic (4OH_KPtepp)
   4-Hydroxybenzyl Ketoprofen [cytosol] => 4-Hydroxybenzyl Ketoprofen [periplasm]

88. 4-Hydroxybenzyl Ketoprofen diffusion extracellular to periplasm (4OH_KPtex)
   4-Hydroxybenzyl Ketoprofen [extracellular space] <=> 4-Hydroxybenzyl Ketoprofen [periplasm]

89. 4-Hydroxy Levamisole Glucuronide diffusion extracellular to periplasm (4OH_LEVOLE_GLCtex)
   4-Hydroxy Levamisole Glucuronide [extracellular space] <=> 4-Hydroxy Levamisole Glucuronide [periplasm]

90. Glucuronate transport in via proton symport 4-Hydroxy Levamisole Glucuronide, periplasmatic (4OH_LEVOLE_GLCt2pp)
   4-Hydroxy Levamisole Glucuronide [periplasm] + proton [periplasm] => 4-Hydroxy Levamisole Glucuronide [cytosol] + proton [cytosol]

91. beta-glucuronidase reaction product export 4-Hydroxy Levamisole (M1), periplasmatic (4OH_LEVOLEtepp)
   4-Hydroxy Levamisole (M1) [cytosol] => 4-Hydroxy Levamisole (M1) [periplasm]

92. 4-Hydroxy Levamisole (M1) diffusion extracellular to periplasm (4OH_LEVOLEtex)
   4-Hydroxy Levamisole (M1) [extracellular space] <=> 4-Hydroxy Levamisole (M1) [periplasm]

93. 4-Hydroxymethamphetamine Glucuronide diffusion extracellular to periplasm (4OH_METH_GLCtex)
   4-Hydroxymethamphetamine Glucuronide [extracellular space] <=> 4-Hydroxymethamphetamine Glucuronide [periplasm]

94. Glucuronate transport in via proton symport 4-Hydroxymethamphetamine Glucuronide, periplasmatic (4OH_METH_GLCt2pp)
   4-Hydroxymethamphetamine Glucuronide [periplasm] + proton [periplasm] => 4-Hydroxymethamphetamine Glucuronide [cytosol] + proton [cytosol]

95. beta-glucuronidase reaction product export 4-Hydroxymethamphetamine, periplasmatic (4OH_METHtepp)
   4-Hydroxymethamphetamine [cytosol] => 4-Hydroxymethamphetamine [periplasm]

96. 4-Hydroxymethamphetamine diffusion extracellular to periplasm (4OH_METHtex)
   4-Hydroxymethamphetamine [extracellular space] <=> 4-Hydroxymethamphetamine [periplasm]

97. 4-Hydroxypropranolol Glucuronide diffusion extracellular to periplasm (4OH_PROPL_GLCtex)
   4-Hydroxypropranolol Glucuronide [extracellular space] <=> 4-Hydroxypropranolol Glucuronide [periplasm]

98. Glucuronate transport in via proton symport 4-Hydroxypropranolol Glucuronide, periplasmatic (4OH_PROPL_GLCt2pp)
   4-Hydroxypropranolol Glucuronide [periplasm] + proton [periplasm] => 4-Hydroxypropranolol Glucuronide [cytosol] + proton [cytosol]

99. beta-glucuronidase reaction product export 4-Hydroxypropanolol, periplasmatic (4OH_PROPLtepp)
   4-Hydroxypropanolol [cytosol] => 4-Hydroxypropanolol [periplasm]

100. 4-Hydroxypropanolol diffusion extracellular to periplasm (4OH_PROPLtex)
   4-Hydroxypropanolol [extracellular space] <=> 4-Hydroxypropanolol [periplasm]

101. 4-Hydroxy Triazolam Glucuronide diffusion extracellular to periplasm (4OH_TRZ_GLCtex)
   4-Hydroxy Triazolam Glucuronide [extracellular space] <=> 4-Hydroxy Triazolam Glucuronide [periplasm]

102. Glucuronate transport in via proton symport 4-Hydroxy Triazolam Glucuronide, periplasmatic (4OH_TRZ_GLCt2pp)
   4-Hydroxy Triazolam Glucuronide [periplasm] + proton [periplasm] => 4-Hydroxy Triazolam Glucuronide [cytosol] + proton [cytosol]

103. beta-glucuronidase reaction product export 4-Hydroxytriazolam, periplasmatic (4OH_TRZtepp)
   4-Hydroxytriazolam [cytosol] => 4-Hydroxytriazolam [periplasm]

104. 4-Hydroxytriazolam diffusion extracellular to periplasm (4OH_TRZtex)
   4-Hydroxytriazolam [extracellular space] <=> 4-Hydroxytriazolam [periplasm]

105. 4-Hydroxyvoriconazole Glucuronide diffusion extracellular to periplasm (4OH_VCZ_GLCtex)
   4-Hydroxyvoriconazole Glucuronide [extracellular space] <=> 4-Hydroxyvoriconazole Glucuronide [periplasm]

106. Glucuronate transport in via proton symport 4-Hydroxyvoriconazole Glucuronide, periplasmatic (4OH_VCZ_GLCt2pp)
   4-Hydroxyvoriconazole Glucuronide [periplasm] + proton [periplasm] => 4-Hydroxyvoriconazole Glucuronide [cytosol] + proton [cytosol]

107. beta-glucuronidase reaction product export 4-Hydroxyvoriconazole, periplasmatic (4OH_VCZtepp)
   4-Hydroxyvoriconazole [cytosol] => 4-Hydroxyvoriconazole [periplasm]

108. 4-Hydroxyvoriconazole diffusion extracellular to periplasm (4OH_VCZtex)
   4-Hydroxyvoriconazole [extracellular space] <=> 4-Hydroxyvoriconazole [periplasm]

109. 5-Fluorouracil diffusion extracellular to periplasm (5FURAtex)
   5-Fluorouracil [extracellular space] <=> 5-Fluorouracil [periplasm]

110. 5-Fluorouracil transport via Faciliated Diffusion, periplasmatic (5FURAtpp)
   5-Fluorouracil [periplasm] <=> 5-Fluorouracil [cytosol]

111. 5-Methyltetrahydrofolate diffusion extracellular to periplasm (5MTHFtex)
   5-Methyltetrahydrofolate [extracellular space] <=> 5-Methyltetrahydrofolate [periplasm]

112. 5-hydroxy-fluvastatin-glucuronide diffusion extracellular to periplasm (5OHFVSGLUtex)
   5-hydroxy-fluvastatin-glucuronide [extracellular space] <=> 5-hydroxy-fluvastatin-glucuronide [periplasm]

113. Glucuronate transport in via proton symport 5-hydroxy-fluvastatin-glucuronide, periplasmatic (5OHFVSGLUt2pp)
   5-hydroxy-fluvastatin-glucuronide [periplasm] + proton [periplasm] => 5-hydroxy-fluvastatin-glucuronide [cytosol] + proton [cytosol]

114. beta-glucuronidase reaction product export 5-hydroxy-fluvastatin, periplasmatic (5OHFVStepp)
   5-hydroxy-fluvastatin [cytosol] => 5-hydroxy-fluvastatin [periplasm]

115. 5-hydroxy-fluvastatin diffusion extracellular to periplasm (5OHFVStex)
   5-hydroxy-fluvastatin [extracellular space] <=> 5-hydroxy-fluvastatin [periplasm]

116. 5-Hydroxy-Sulfapyridine-O-Glucuronide diffusion extracellular to periplasm (5OH_SULFP_GLCtex)
   5-Hydroxy-Sulfapyridine-O-Glucuronide [extracellular space] <=> 5-Hydroxy-Sulfapyridine-O-Glucuronide [periplasm]

117. Glucuronate transport in via proton symport 5-Hydroxy-Sulfapyridine-O-Glucuronide, periplasmatic (5OH_SULFP_GLCt2pp)
   5-Hydroxy-Sulfapyridine-O-Glucuronide [periplasm] + proton [periplasm] => 5-Hydroxy-Sulfapyridine-O-Glucuronide [cytosol] + proton [cytosol]

118. beta-glucuronidase reaction product export 5-Hydroxy-Sulfapyridine, periplasmatic (5OH_SULFPtepp)
   5-Hydroxy-Sulfapyridine [cytosol] => 5-Hydroxy-Sulfapyridine [periplasm]

119. 5-Hydroxy-Sulfapyridine diffusion extracellular to periplasm (5OH_SULFPtex)
   5-Hydroxy-Sulfapyridine [extracellular space] <=> 5-Hydroxy-Sulfapyridine [periplasm]

120. 6-beta-OH-gliclazide-glucuronide diffusion extracellular to periplasm (6BHGLZGLCtex)
   6-beta-OH-gliclazide-glucuronide [extracellular space] <=> 6-beta-OH-gliclazide-glucuronide [periplasm]

121. Glucuronate transport in via proton symport 6-beta-OH-gliclazide-glucuronide, periplasmatic (6BHGLZGLCt2pp)
   6-beta-OH-gliclazide-glucuronide [periplasm] + proton [periplasm] => 6-beta-OH-gliclazide-glucuronide [cytosol] + proton [cytosol]

122. beta-glucuronidase reaction product export 6-beta-OH-gliclazide, periplasmatic (6BHGLZtepp)
   6-beta-OH-gliclazide [cytosol] => 6-beta-OH-gliclazide [periplasm]

123. 6-beta-OH-gliclazide diffusion extracellular to periplasm (6BHGLZtex)
   6-beta-OH-gliclazide [extracellular space] <=> 6-beta-OH-gliclazide [periplasm]

124. 6-hydroxy-fluvastatin-glucuronide diffusion extracellular to periplasm (6OHFVSGLUtex)
   6-hydroxy-fluvastatin-glucuronide [extracellular space] <=> 6-hydroxy-fluvastatin-glucuronide [periplasm]

125. Glucuronate transport in via proton symport 6-hydroxy-fluvastatin-glucuronide, periplasmatic (6OHFVSGLUt2pp)
   6-hydroxy-fluvastatin-glucuronide [periplasm] + proton [periplasm] => 6-hydroxy-fluvastatin-glucuronide [cytosol] + proton [cytosol]

126. beta-glucuronidase reaction product export 6-hydroxy-fluvastatin, periplasmatic (6OHFVStepp)
   6-hydroxy-fluvastatin [cytosol] => 6-hydroxy-fluvastatin [periplasm]

127. 6-hydroxy-fluvastatin diffusion extracellular to periplasm (6OHFVStex)
   6-hydroxy-fluvastatin [extracellular space] <=> 6-hydroxy-fluvastatin [periplasm]

128. 7-Aminoclonazepam diffusion extracellular to periplasm (7A_CZPtex)
   7-Aminoclonazepam [extracellular space] <=> 7-Aminoclonazepam [periplasm]

129. 7-beta-OH-gliclazide-glucuronide diffusion extracellular to periplasm (7BHGLZGLCtex)
   7-beta-OH-gliclazide-glucuronide [extracellular space] <=> 7-beta-OH-gliclazide-glucuronide [periplasm]

130. Glucuronate transport in via proton symport (in),7-beta-OH-gliclazide-glucuronide, periplasmatic (7BHGLZGLCt2pp)
   7-beta-OH-gliclazide-glucuronide [periplasm] + proton [periplasm] => 7-beta-OH-gliclazide-glucuronide [cytosol] + proton [cytosol]

131. beta-glucuronidase reaction product export,7-beta-OH-gliclazide, periplasmatic (7BHGLZtepp)
   7-beta-OH-gliclazide [cytosol] => 7-beta-OH-gliclazide [periplasm]

132. 7-beta-OH-gliclazide diffusion extracellular to periplasm (7BHGLZtex)
   7-beta-OH-gliclazide [extracellular space] <=> 7-beta-OH-gliclazide [periplasm]

133. 7-Dehydrochenodeoxycholate diffusion extracellular to periplasm (7DHCDCHOLtex)
   7-Dehydrochenodeoxycholate [extracellular space] <=> 7-Dehydrochenodeoxycholate [periplasm]

134. 3alpha,12alpha-Dihydroxy-7-oxo-5beta-cholanate diffusion extracellular to periplasm (7OCHOLATEtex)
   3alpha,12alpha-Dihydroxy-7-oxo-5beta-cholanate [extracellular space] <=> 3alpha,12alpha-Dihydroxy-7-oxo-5beta-cholanate [periplasm]

135. Bile acid transport, 7-Dehydrocholate, periplasmatic (BIACt4pp)
   3alpha,12alpha-Dihydroxy-7-oxo-5beta-cholanate [periplasm] + proton [periplasm] <=> 3alpha,12alpha-Dihydroxy-7-oxo-5beta-cholanate [cytosol] + proton [cytosol]

136. 7-hydroxy-Efavirenz Glucuronide diffusion extracellular to periplasm (7OH_EFV_GLCtex)
   7-hydroxy-Efavirenz Glucuronide [extracellular space] <=> 7-hydroxy-Efavirenz Glucuronide [periplasm]

137. Glucuronate transport in via proton symport 7-hydroxy-Efavirenz Glucuronide, periplasmatic (7OH_EFV_GLCt2pp)
   7-hydroxy-Efavirenz Glucuronide [periplasm] + proton [periplasm] => 7-hydroxy-Efavirenz Glucuronide [cytosol] + proton [cytosol]

138. beta-glucuronidase reaction product export 7-hydroxy-Efavirenz, periplasmatic (7OH_EFVtepp)
   7-hydroxy-Efavirenz [cytosol] => 7-hydroxy-Efavirenz [periplasm]

139. 7-hydroxy-Efavirenz diffusion extracellular to periplasm (7OH_EFVtex)
   7-hydroxy-Efavirenz [extracellular space] <=> 7-hydroxy-Efavirenz [periplasm]

140. 8,14-Dihydroxyefavirenz Glucuronide diffusion extracellular to periplasm (814DIOH_EFV_GLCtex)
   8,14-Dihydroxyefavirenz Glucuronide [extracellular space] <=> 8,14-Dihydroxyefavirenz Glucuronide [periplasm]

141. Glucuronate transport in via proton symport 8 14-Dihydroxyefavirenz Glucuronide, periplasmatic (814DIOH_EFV_GLCt2pp)
   8,14-Dihydroxyefavirenz Glucuronide [periplasm] + proton [periplasm] => 8,14-Dihydroxyefavirenz Glucuronide [cytosol] + proton [cytosol]

142. beta-glucuronidase reaction product export 8 14-Dihydroxyefavirenz, periplasmatic (814DIOH_EFVtepp)
   8,14-Dihydroxyefavirenz [cytosol] => 8,14-Dihydroxyefavirenz [periplasm]

143. 8,14-Dihydroxyefavirenz diffusion extracellular to periplasm (814DIOH_EFVtex)
   8,14-Dihydroxyefavirenz [extracellular space] <=> 8,14-Dihydroxyefavirenz [periplasm]

144. 8-hydroxy-Efavirenz Glucuronide diffusion extracellular to periplasm (8OH_EFV_GLCtex)
   8-hydroxy-Efavirenz Glucuronide [extracellular space] <=> 8-hydroxy-Efavirenz Glucuronide [periplasm]

145. Glucuronate transport in via proton symport 8-hydroxy-Efavirenz Glucuronide, periplasmatic (8OH_EFV_GLCt2pp)
   8-hydroxy-Efavirenz Glucuronide [periplasm] + proton [periplasm] => 8-hydroxy-Efavirenz Glucuronide [cytosol] + proton [cytosol]

146. beta-glucuronidase reaction product export 8-hydroxy-Efavirenz, periplasmatic (8OH_EFVtepp)
   8-hydroxy-Efavirenz [cytosol] => 8-hydroxy-Efavirenz [periplasm]

147. 8-hydroxy-Efavirenz diffusion extracellular to periplasm (8OH_EFVtex)
   8-hydroxy-Efavirenz [extracellular space] <=> 8-hydroxy-Efavirenz [periplasm]

148. acetoacetate diffusion extracellular to periplasm (ACACtex)
   Acetoacetate [extracellular space] <=> Acetoacetate [periplasm]

149. Acetoacetate Transport via Proton Symport, periplasmatic (ACACt2pp)
   Acetoacetate [periplasm] + proton [periplasm] <=> Acetoacetate [cytosol] + proton [cytosol]

150. acetaldehyde diffusion extracellular to periplasm (ACALDtex)
   Acetaldehyde [extracellular space] <=> Acetaldehyde [periplasm]

151. Acetaldehyde Reversible Transport, periplasmatic (ACALDtpp)
   Acetaldehyde [periplasm] <=> Acetaldehyde [cytosol]

152. N-acetyl-D-glucosamine diffusion extracellular to periplasm (ACGAMtex)
   N-acetyl-D-glucosamine [extracellular space] <=> N-acetyl-D-glucosamine [periplasm]

153. N-Acetyl-D-glucosamine transport via PEP:Pyr PTS, periplasmatic (ACGAptspp)
   N-acetyl-D-glucosamine [periplasm] + Phosphoenolpyruvate [cytosol] => N-acetyl-D-glucosamine 6-phosphate(2-) [cytosol] + Pyruvate [cytosol]

154. Acetaminophen glucuronide diffusion extracellular to periplasm (ACMPGLUtex)
   Acetaminophen glucuronide [extracellular space] <=> Acetaminophen glucuronide [periplasm]

155. Glucuronate transport in via proton symport Acetaminophen glucuronide, periplasmatic (ACMPGLUt2pp)
   Acetaminophen glucuronide [periplasm] + proton [periplasm] => Acetaminophen glucuronide [cytosol] + proton [cytosol]

156. Acetaminophen Glucuronide diffusion extracellular to periplasm (ACMP_GLCtex)
   Acetaminophen Glucuronide [extracellular space] <=> Acetaminophen Glucuronide [periplasm]

157. Glucuronate transport in via proton symport Acetaminophen Glucuronide, periplasmatic (ACMP_GLCt2pp)
   Acetaminophen Glucuronide [periplasm] + proton [periplasm] => Acetaminophen Glucuronide [cytosol] + proton [cytosol]

158. beta-glucuronidase reaction product export Acetaminophen, periplasmatic (ACMPtepp)
   acetaminophen/ paracetamol [cytosol] => acetaminophen/ paracetamol [periplasm]

159. acetaminophen/ paracetamol diffusion extracellular to periplasm (ACMPtex)
   acetaminophen/ paracetamol [extracellular space] <=> acetaminophen/ paracetamol [periplasm]

160. Acetyl 4-Aminobenzoylglycine Glucuronide diffusion extracellular to periplasm (AC_AMN_B_GLY_GLCtex)
   Acetyl 4-Aminobenzoylglycine Glucuronide [extracellular space] <=> Acetyl 4-Aminobenzoylglycine Glucuronide [periplasm]

161. Glucuronate transport in via proton symport Acetyl 4-Aminobenzoylglycine Glucuronide, periplasmatic (AC_AMN_B_GLY_GLCt2pp)
   Acetyl 4-Aminobenzoylglycine Glucuronide [periplasm] + proton [periplasm] => Acetyl 4-Aminobenzoylglycine Glucuronide [cytosol] + proton [cytosol]

162. beta-glucuronidase reaction product export Acetyl 4-Aminobenzoylglycine, periplasmatic (AC_AMN_B_GLYtepp)
   Acetyl 4-Aminobenzoylglycine [cytosol] => Acetyl 4-Aminobenzoylglycine [periplasm]

163. Acetyl 4-Aminobenzoylglycine diffusion extracellular to periplasm (AC_AMN_B_GLYtex)
   Acetyl 4-Aminobenzoylglycine [extracellular space] <=> Acetyl 4-Aminobenzoylglycine [periplasm]

164. acetate diffusion extracellular to periplasm (ACtex)
   Acetate [extracellular space] <=> Acetate [periplasm]

165. acetate transporter, periplasmatic (ACtrpp)
   Acetate [periplasm] <=> Acetate [cytosol]

166. Adenosine diffusion extracellular to periplasm (ADNtex)
   Adenosine [extracellular space] <=> Adenosine [periplasm]

167. Adenosine Transport Cnt3, periplasmatic (ADNCNT3tcpp)
   Adenosine [periplasm] + proton [periplasm] <=> Adenosine [cytosol] + proton [cytosol]

168. Adenosylcobalamin diffusion extracellular to periplasm (ADOCBLtex)
   Adenosylcobalamin [extracellular space] <=> Adenosylcobalamin [periplasm]

169. Adenosylcobalamin transport via ABC system, periplasmatic (ADOCBLabcpp)
   Adenosylcobalamin [periplasm] + ATP [cytosol] + Water [cytosol] => Adenosylcobalamin [cytosol] + ADP [cytosol] + proton [cytosol] + hydrogenphosphate [cytosol]

170. Release of B12 by SIMPle Diffusion, periplasmatic (CBLTDepp)
   Adenosylcobalamin [cytosol] => Adenosylcobalamin [periplasm]

171. 2-Oxoglutarate diffusion extracellular to periplasm (AKGtex)
   2-Oxoglutarate [extracellular space] <=> 2-Oxoglutarate [periplasm]

172. 2-oxoglutarate reversible transport via symport, periplasmatic (AKGt2rpp)
   2-Oxoglutarate [periplasm] + proton [periplasm] <=> 2-Oxoglutarate [cytosol] + proton [cytosol]

173. L-alanyl-L-aspartate diffusion extracellular to periplasm (ALAASPtex)
   L-alanyl-L-aspartate [extracellular space] <=> L-alanyl-L-aspartate [periplasm]

174. L-alanyl-L-aspartate transport via ABC system, periplasmatic (ALAASPabcpp)
   L-alanyl-L-aspartate [periplasm] + ATP [cytosol] + Water [cytosol] => ADP [cytosol] + L-alanyl-L-aspartate [cytosol] + proton [cytosol] + hydrogenphosphate [cytosol]

175. L-alanyl-L-glutamine diffusion extracellular to periplasm (ALAGLNtex)
   L-alanyl-L-glutamine [extracellular space] <=> L-alanyl-L-glutamine [periplasm]

176. L-alanyl-L-glutamine transport via ABC system, periplasmatic (ALAGLNabcpp)
   L-alanyl-L-glutamine [periplasm] + ATP [cytosol] + Water [cytosol] => ADP [cytosol] + L-alanyl-L-glutamine [cytosol] + proton [cytosol] + hydrogenphosphate [cytosol]